Starch and sucrose metabolism in Parabacteroides distasonis ATCC 8503
Subsystem of Parabacteroides distasonis ATCC 8503 (medlocklab/iterative_pfba), a genome-scale metabolic model of Parabacteroides distasonis ATCC 8503. It holds 20 reactions and 27 genes.
The model file names no subsystems; reactions are grouped by the subsystem or pathway that their identifiers have in BiGG, VMH, KEGG or MetaCyc, so a group may be only a fragment of its pathway.

1. D-Glucoside glucohydrolase (rxn06403_c), EC 3.2.1.21
   H2O + D-Glucoside ⇌ D-Glucose + ROH  (cytosol)
   Genes: 435591_._13_._peg_._2981 or 435591_._13_._peg_._3341

2. Amylomaltase (maltotetraose) (rxn08127_c), EC 2.4.1.25, 2.4.1.8, 3.2.1.20
   Maltose + Maltotetraose ⇌ D-Glucose + Maltopentaose  (cytosol)
   Genes: 435591_._13_._peg_._3

3. cellotriose glucohydrolase (rxn01051_c), EC 3.2.1.74
   H2O + Cellotriose ⇌ D-Glucose + CELB  (cytosol)
   Genes: 435591_._13_._peg_._56

4. 1,4-beta-D-Glucan glucohydrolase (rxn02696_c), EC 3.2.1.74
   H2O + Cellopentaose ⇌ D-Glucose + Cellotetraose  (cytosol)
   Genes: 435591_._13_._peg_._56

5. 1,4-beta-D-Glucan glucohydrolase (rxn03487_c), EC 3.2.1.74
   H2O + Celloheptaose ⇌ D-Glucose + Cellohexaose  (cytosol)
   Genes: 435591_._13_._peg_._56

6. Amylomaltase (maltopentaose) (rxn08128_c), EC 2.4.1.25, 2.4.1.8, 3.2.1.20
   Maltose + Maltopentaose ⇌ D-Glucose + Maltohexaose  (cytosol)
   Genes: 435591_._13_._peg_._3

7. Amylomaltase (maltotriose) (rxn08126_c), EC 2.4.1.25, 2.4.1.8, 3.2.1.20
   Maltose + Amylotriose ⇌ D-Glucose + Maltotetraose  (cytosol)
   Genes: 435591_._13_._peg_._3

8. Maltodextrin glucosidase (maltotriose) (rxn05746_c), EC 2.4.1.8, 3.2.1.20
   H2O + Amylotriose ⇌ D-Glucose + Maltose  (cytosol)
   Genes: 435591_._13_._peg_._910

9. 1,4-beta-D-Glucan glucohydrolase (rxn02695_c), EC 3.2.1.74
   H2O + Cellotetraose ⇌ D-Glucose + Cellotriose  (cytosol)
   Genes: 435591_._13_._peg_._56

10. alpha,alpha-Trehalose glucohydrolase (rxn00007_c), EC 3.2.1.28
   H2O + TRHL ⇌ 2 D-Glucose  (cytosol)
   Genes: 435591_._13_._peg_._3141

11. 1,4-beta-D-Glucan glucohydrolase (rxn03488_c), EC 3.2.1.74
   H2O + Cellohexaose ⇌ D-Glucose + Cellopentaose  (cytosol)
   Genes: 435591_._13_._peg_._56

12. maltose glucohydrolase (rxn00022_c), EC 3.2.1.20
   H2O + Maltose → 2 D-Glucose  (cytosol)
   Genes: 435591_._13_._peg_._910 or 435591_._13_._peg_._521 or 435591_._13_._peg_._3506 or 435591_._13_._peg_._1615 or 435591_._13_._peg_._234

13. cellobiose glucohydrolase (rxn00020_c), EC 3.2.1.21
   H2O + CELB → 2 beta-D-Glucose  (cytosol)
   Genes: 435591_._13_._peg_._1188 or 435591_._13_._peg_._1603 or 435591_._13_._peg_._1604 or 435591_._13_._peg_._2415 or 435591_._13_._peg_._3025 or 435591_._13_._peg_._3026 or 435591_._13_._peg_._3064 or 435591_._13_._peg_._359 or 435591_._13_._peg_._2981 or 435591_._13_._peg_._3341

14. cellobiose glucohydrolase (rxn00222_c), EC 3.2.1.21, 3.2.1.74
   H2O + CELB → 2 D-Glucose  (cytosol)
   Genes: 435591_._13_._peg_._1188 or 435591_._13_._peg_._1603 or 435591_._13_._peg_._1604 or 435591_._13_._peg_._2415 or 435591_._13_._peg_._3025 or 435591_._13_._peg_._3026 or 435591_._13_._peg_._3064 or 435591_._13_._peg_._359 or 435591_._13_._peg_._2981 or 435591_._13_._peg_._3341 or 435591_._13_._peg_._56

15. UDPglucuronate 4-epimerase (rxn01008_c), EC 5.1.3.6
   UDPglucuronate ⇌ UDPgalacturonate  (cytosol)
   Genes: 435591_._13_._peg_._157

16. Trehalose-6-phosphate phosphohydrolase (rxn02004_c), EC 3.1.3.12
   H2O + Trehalose 6-phosphate → Phosphate + TRHL  (cytosol)
   Genes: 435591_._13_._peg_._3881

17. 3-phospho-D-glyceroyl-phosphate:alpha-D-glucose-1-phosphate 6-phosphotransferase (rxn01215_c), EC 2.7.1.106
   H+ + Glucose-1-phosphate + 1,3-Bisphospho-D-glycerate ⇌ 3-Phosphoglycerate + alpha-D-glucose-1,6-biphosphate  (cytosol)
   Genes: 435591_._13_._peg_._2799 or 435591_._13_._peg_._3697

18. beta-D-Glucose 1-phosphate 1,6-phosphomutase (rxn01967_c), EC 5.4.2.6
   beta-D-Glucose 1-phosphate ⇌ beta-D-Glucose 6-phosphate  (cytosol)
   Genes: 435591_._13_._peg_._137 or 435591_._13_._peg_._137

19. Sucrose 6-phosphate fructohydrolase (rxn02760_c), EC 3.2.1.26
   H2O + 6-Phosphosucrose ⇌ D-glucose-6-phosphate + D-Fructose  (cytosol)
   Genes: 435591_._13_._peg_._2844 or 435591_._13_._peg_._3091

20. GTP:alpha-D-glucose-1-phosphate guanylyltransferase (rxn00700_c), EC 2.7.7.34
   GTP + Glucose-1-phosphate ⇌ PPi + GDP-glucose  (cytosol)
   Genes: 435591_._13_._peg_._2607 or 435591_._13_._peg_._508

Genes: 435591_._13_._peg_._910, 435591_._13_._peg_._521, 435591_._13_._peg_._3506, 435591_._13_._peg_._1615, 435591_._13_._peg_._234, 435591_._13_._peg_._3, 435591_._13_._peg_._56, 435591_._13_._peg_._2981, 435591_._13_._peg_._3341, 435591_._13_._peg_._1188, 435591_._13_._peg_._1603, 435591_._13_._peg_._1604, 435591_._13_._peg_._2415, 435591_._13_._peg_._3025, 435591_._13_._peg_._3026, 435591_._13_._peg_._3064, 435591_._13_._peg_._359, 435591_._13_._peg_._157, 435591_._13_._peg_._3881, 435591_._13_._peg_._2799, 435591_._13_._peg_._3697, 435591_._13_._peg_._137, 435591_._13_._peg_._2844, 435591_._13_._peg_._3091, 435591_._13_._peg_._3141, 435591_._13_._peg_._2607, 435591_._13_._peg_._508